AGORA2 Escherichia coli B185: Alanine and aspartate metabolism
Organism: Escherichia coli B185
14 reactions and 22 genes.

1. Alanine Racemase, EC 5.1.1.1
   L-alanine <-> D-alanine  (cytosol)
   Genes: 550676.3.663.peg or 550676.3.4319.peg

2. D-alanine--D-alanine ligase (EC 6.3.2.4)
   2 D-alanine + ATP -> ADP + D-Alanyl-D-alanine + proton + hydrogenphosphate  (cytosol)

3. D-Amino acid dehydrogenase, EC 1.4.99.1
   D-alanine + Flavin adenine dinucleotide oxidized + Water -> Flavin adenine dinucleotide reduced + Ammonium + Pyruvate  (cytosol)
   Genes: WP_001266908.1 or ECDG_RS0123310

4. N-Acetyl-L-Aspartate Amidohydrolase, EC 3.5.1.15
   N-acetyl-L-aspartate(2-) + Water -> Acetate + L-aspartate  (cytosol)
   Genes: ECDG_RS14825

5. Argininosuccinate Synthase, EC 6.3.4.5
   L-aspartate + ATP + L-citrulline -> AMP + N(omega)-(L-Arginino)succinate + proton + Diphosphate  (cytosol)
   Genes: 550676.3.3328_23.peg

6. Argininosuccinate Lyase, EC 4.3.2.1
   N(omega)-(L-Arginino)succinate <-> L-arginine + Fumarate  (cytosol)
   Genes: 550676.3.4222_26.peg or 550676.3.628_25.peg

7. Asparagine Synthase (Glutamine-Hydrolysing), EC 6.3.5.4
   L-aspartate + ATP + L-glutamine + Water -> AMP + L-asparagine + L-glutamate + proton + Diphosphate  (cytosol)
   Genes: 550676.3.132_11.peg

8. L Aspartate ammonia ligase ADP forming
   L-aspartate + ATP + Ammonium <-> ADP + L-asparagine + proton + hydrogenphosphate  (cytosol)
   Genes: ECDG_RS08220

9. L-Asparagine:hydroxylamine gamma-aspartyltransferase
   L-asparagine + proton + Hydroxylamine <-> L-Aspartylhydroxamate + Ammonium  (cytosol)
   Genes: WP_000785835.1

10. L-Asparagine Amidohydrolase / Cyanoamino Acid Metabolism / Nitrogen Metabolism Ec:3.5.1.1 Ec:3.5.1.38
   L-asparagine + Water -> L-aspartate + Ammonium  (cytosol)
   Genes: 550676.3.2080_16.peg or 550676.3.2910_15.peg

11. asparagine synthetase, EC 6.3.1.1
   L-aspartate + ATP + Ammonium -> AMP + L-asparagine + proton + Diphosphate  (cytosol)
   Genes: 550676.3.3960.peg

12. L-aspartase, EC 4.3.1.1
   L-aspartate -> Fumarate + Ammonium  (cytosol)
   Genes: WP_000069437.1 or ECDG_RS02300

13. Aspartate Transaminase, EC 2.6.1.1
   2-Oxoglutarate + L-aspartate <-> L-glutamate + Oxaloacetate  (cytosol)
   Genes: 550676.3.1008.peg or 550676.3.2597.peg or 550676.3.397.peg or 550676.3.4589.peg

14. threo-3-hydroxy-L-aspartate ammonia-lyase
   threo-3-Hydroxy-L-aspartate <-> Ammonium + Oxaloacetate  (cytosol)
   Genes: WP_000695038.1 or ECDG_RS20020

Genes: 550676.3.663.peg, 550676.3.4319.peg, 550676.3.4222_26.peg, 550676.3.628_25.peg, 550676.3.3328_23.peg, 550676.3.132_11.peg, 550676.3.3960.peg, ECDG_RS08220, WP_000069437.1, ECDG_RS02300, 550676.3.1008.peg, 550676.3.2597.peg, 550676.3.397.peg, 550676.3.4589.peg, WP_001266908.1, ECDG_RS0123310, WP_000785835.1, ECDG_RS14825, WP_000695038.1, ECDG_RS20020, 550676.3.2080_16.peg, 550676.3.2910_15.peg